Pathway: Streptomycin biosynthesis - Acetivibrio thermocellus DSM 1313
KEGG pathway ctx00521
Organism: Acetivibrio thermocellus DSM 1313 (Prokaryotes > Bacteria > Clostridia > Acetivibrio)
Genes are placed on KEGG's reference pathway by orthology. The organism may not use every step.
Class: Metabolism > Biosynthesis of other secondary metabolites

Reactions
  dTDP-glucose => dTDP-4-oxo-6-deoxy-D-glucose. dTDP-glucose <=> dTDP-4-oxo-6-deoxy-D-glucose + H2O (R06513, EC 4.2.1.46). Catalysed by dTDP-glucose 4,6-dehydratase: Clo1313_1127.
  dTDP-4-oxo-6-deoxy-D-glucose <=> dTDP-4-dehydro-beta-L-rhamnose (R06514, EC 5.1.3.13). Catalysed by dTDP-4-dehydrorhamnose 3,5-epimerase: Clo1313_0146, Clo1313_0887.
  D-Glucose 1-phosphate <=> D-Glucose 6-phosphate (R08639, EC 5.4.2.2). Catalysed by phosphoglucomutase: Clo1313_0993.
  D-Glucose => D-Glucose 6-phosphate. ATP + D-Glucose <=> ADP + D-Glucose 6-phosphate (R00299, EC 2.7.1.2). Catalysed by glucokinase: Clo1313_0489.
